TRANSPORT, EXTRACELLULAR in an organism or community that the file does not name (part 3 of 6)
Subsystem of reduced_model_S22 (LewisLabUCSD/iCHO3K), a genome-scale metabolic model of an organism or community that the file does not name. It holds 893 reactions and 203 genes.

305. Transport by OATP1B Carriers into Extracellular Space (C05770te4)
   bicarbonate [cytosol] + coproporphyrin iii [extracellular space] → bicarbonate [extracellular space] + coproporphyrin iii [cytosol]
   Genes: Slco1b3 or Slco1b3 or Slco2b1

306. Transport by Atb Binding Cassette Transporter ABCc2 into Extracellular Space (C05770te)
   atp c10h12n5o13p3 [cytosol] + h2o [cytosol] + coproporphyrin iii [cytosol] → H+ [cytosol] + phosphate [cytosol] + adp c10h12n5o10p2 [cytosol] + coproporphyrin iii [extracellular space]
   Genes: Abcc2 or Abcb6

307. Ursodeoxycholic acid 3-sulfate ABC bile acid transporter (UDCA3Sabc)
   atp c10h12n5o13p3 [cytosol] + h2o [cytosol] + ursodeoxycholic acid 3-sulfate [cytosol] → H+ [cytosol] + phosphate [cytosol] + adp c10h12n5o10p2 [cytosol] + ursodeoxycholic acid 3-sulfate [extracellular space]
   Genes: Abcc3 or Abcc4 or Abcc2 or Abcg2

308. Tauroursodeoxycholic acid 3-sulfate ABC bile acid transporter (TUDCA3Sabc)
   atp c10h12n5o13p3 [cytosol] + h2o [cytosol] + tauroursodeoxycholic acid 3-sulfate [cytosol] → H+ [cytosol] + phosphate [cytosol] + adp c10h12n5o10p2 [cytosol] + tauroursodeoxycholic acid 3-sulfate [extracellular space]
   Genes: Abcc3 or Abcc4 or Abcc2 or Abcg2

309. Taurodeoxycholic acid 3-sulfate ABC bile acid transporter (TDCA3Sabc)
   atp c10h12n5o13p3 [cytosol] + h2o [cytosol] + taurodeoxycholic acid 3-sulfate [cytosol] → H+ [cytosol] + phosphate [cytosol] + adp c10h12n5o10p2 [cytosol] + taurodeoxycholic acid 3-sulfate [extracellular space]
   Genes: Abcc3 or Abcc4 or Abcc2 or Abcg2

310. ABC bile acid transporter (TCHOLAt3)
   atp c10h12n5o13p3 [cytosol] + h2o [cytosol] + taurocholic acid c26h45no7s [cytosol] → H+ [cytosol] + phosphate [cytosol] + adp c10h12n5o10p2 [cytosol] + taurocholic acid c26h45no7s [extracellular space]
   Genes: Abcb11 or Abcc3

311. Taurochenodeoxycholic acid 3-sulfate ABC bile acid transporter (TCDCA3Sabc)
   atp c10h12n5o13p3 [cytosol] + h2o [cytosol] + taurochenodeoxycholic acid 3-sulfate [cytosol] → H+ [cytosol] + phosphate [cytosol] + adp c10h12n5o10p2 [cytosol] + taurochenodeoxycholic acid 3-sulfate [extracellular space]
   Genes: Abcc3 or Abcc4 or Abcc2 or Abcg2

312. Taurocholic acid 3-sulfate ABC bile acid transporter (TCA3Sabc)
   atp c10h12n5o13p3 [cytosol] + h2o [cytosol] + taurocholic acid 3-sulfate [cytosol] → H+ [cytosol] + phosphate [cytosol] + adp c10h12n5o10p2 [cytosol] + taurocholic acid 3-sulfate [extracellular space]
   Genes: Abcc3 or Abcc4 or Abcc2 or Abcg2

313. prostaglandine E2 transport (ATP-dependent) (PROSTGE2t3)
   atp c10h12n5o13p3 [cytosol] + h2o [cytosol] + prostaglandin e2 [cytosol] → H+ [cytosol] + phosphate [cytosol] + adp c10h12n5o10p2 [cytosol] + prostaglandin e2 [extracellular space]
   Genes: Abcc4

314. prostaglandine E1 transport (ATP-dependent) (PROSTGE1t3)
   atp c10h12n5o13p3 [cytosol] + h2o [cytosol] + prostaglandin e1 [cytosol] → H+ [cytosol] + phosphate [cytosol] + adp c10h12n5o10p2 [cytosol] + prostaglandin e1 [extracellular space]
   Genes: Abcc4

315. Lithocholic acid 3-sulfate ABC bile acid transporter (LCA3Sabc)
   atp c10h12n5o13p3 [cytosol] + h2o [cytosol] + lithocholic acid 3-sulfate [cytosol] → H+ [cytosol] + phosphate [cytosol] + adp c10h12n5o10p2 [cytosol] + lithocholic acid 3-sulfate [extracellular space]
   Genes: Abcc3 or Abcc4 or Abcc2 or Abcg2

316. D-aspartate transport via Na, H symport and K antiport (ASPDt6)
   H+ [extracellular space] + 3 sodium [extracellular space] + d-aspartate(1-) [extracellular space] + potassium [cytosol] → H+ [cytosol] + 3 sodium [cytosol] + d-aspartate(1-) [cytosol] + potassium [extracellular space]
   Genes: Slc1a6 or Slc1a1 or Slc1a3 or Slc1a2 or Slc1a7

317. Na+/K+ exchanging ATPase (NaKt), EC 3.6.3.9
   atp c10h12n5o13p3 [cytosol] + h2o [cytosol] + 3 sodium [cytosol] + 2 potassium [extracellular space] → H+ [cytosol] + phosphate [cytosol] + adp c10h12n5o10p2 [cytosol] + 3 sodium [extracellular space] + 2 potassium [cytosol]
   Genes: (Atp1b1 and Atp1a3) or (Atp1b1 and Atp1a4) or (Atp1b1 and Atp1a2) or (Atp1b1 and Atp1a1) or (Atp1b2 and Atp1a3) or (Atp1b2 and Atp1a4) or (Atp1b2 and Atp1a2) or (Atp1b2 and Atp1a1) or (Atp1b3 and Atp1a3) or (Atp1b3 and Atp1a4) or (Atp1b3 and Atp1a2) or (Atp1b3 and Atp1a1)

318. Amino Acid-Polyamine-Organocation (APC) TCDB:2.A.3.8.1 (r1544)
   l-glutamine [cytosol] + glycine [extracellular space] ⇌ glycine [cytosol] + l-glutamine [extracellular space]
   Genes: Slc7a5

319. L-cysteine/L-glutamine Na-dependent exchange (Gln-L in) (GLNCYSNaEx)
   l-cysteine [cytosol] + sodium [extracellular space] + l-glutamine [extracellular space] → l-glutamine [cytosol] + l-cysteine [extracellular space] + sodium [cytosol]
   Genes: Slc1a5

320. L-cysteine/L-glutamine Na-dependent exchange (Cys-L in) (CYSGLNNaEx)
   l-glutamine [cytosol] + l-cysteine [extracellular space] + sodium [extracellular space] → l-cysteine [cytosol] + sodium [cytosol] + l-glutamine [extracellular space]
   Genes: Slc1a5

321. L-serine/L-cysteine Na-dependent exchange (Ser-L in) (SERCYSNaEx)
   l-cysteine [cytosol] + sodium [extracellular space] + l-serine [extracellular space] → l-serine [cytosol] + l-cysteine [extracellular space] + sodium [cytosol]
   Genes: Slc1a5

322. L-serine/L-cysteine Na-dependent exchange (Cys-L in) (CYSSERNaEx)
   l-serine [cytosol] + l-cysteine [extracellular space] + sodium [extracellular space] → l-cysteine [cytosol] + sodium [cytosol] + l-serine [extracellular space]
   Genes: Slc1a5

323. L-cysteine/L-threonine Na-dependent exchange (Thr-L in) (THRCYSNaEx)
   l-cysteine [cytosol] + sodium [extracellular space] + l-threonine [extracellular space] → l-threonine [cytosol] + l-cysteine [extracellular space] + sodium [cytosol]
   Genes: Slc1a5

324. L-cysteine/L-threonine Na-dependent exchange (Cys-L in) (CYSTHRNaEx)
   l-threonine [cytosol] + l-cysteine [extracellular space] + sodium [extracellular space] → l-cysteine [cytosol] + sodium [cytosol] + l-threonine [extracellular space]
   Genes: Slc1a5

325. Amino Acid-Polyamine-Organocation (APC) TCDB:2.A.3.8.1 (r1589)
   l-cysteine [cytosol] + l-serine [extracellular space] ⇌ l-serine [cytosol] + l-cysteine [extracellular space]
   Genes: Slc7a5

326. Amino Acid-Polyamine-Organocation (APC) TCDB:2.A.3.8.1 (r1610)
   l-cysteine [cytosol] + l-tryptophan [extracellular space] ⇌ l-tryptophan [cytosol] + l-cysteine [extracellular space]
   Genes: Slc7a5

327. Amino Acid-Polyamine-Organocation (Apc) Tcdb:2.A.3.8.1 (r1619)
   l-cysteine [cytosol] + l-phenylalanine [extracellular space] ⇌ l-phenylalanine [cytosol] + l-cysteine [extracellular space]
   Genes: Slc7a5

328. Amino Acid-Polyamine-Organocation (APC) TCDB:2.A.3.8.1 (r1627)
   l-cysteine [cytosol] + l-tyrosine [extracellular space] ⇌ l-tyrosine [cytosol] + l-cysteine [extracellular space]
   Genes: Slc7a5

329. Amino Acid-Polyamine-Organocation (APC) TCDB:2.A.3.8.1 (r1635)
   l-leucine [cytosol] + l-cysteine [extracellular space] ⇌ l-cysteine [cytosol] + l-leucine [extracellular space]
   Genes: Slc7a5 and Slc3a2

330. Amino Acid-Polyamine-Organocation (APC) TCDB:2.A.3.8.1 (r1636)
   l-proline [cytosol] + l-cysteine [extracellular space] ⇌ l-cysteine [cytosol] + l-proline [extracellular space]
   Genes: Slc7a5 and Slc3a2

331. Amino Acid-Polyamine-Organocation (APC) TCDB:2.A.3.8.1 (r1638)
   l-valine [cytosol] + l-cysteine [extracellular space] ⇌ l-cysteine [cytosol] + l-valine [extracellular space]
   Genes: Slc7a5 and Slc3a2

332. Amino Acid-Polyamine-Organocation (APC) TCDB:2.A.3.8.1 (r1639)
   l-threonine [cytosol] + l-cysteine [extracellular space] ⇌ l-cysteine [cytosol] + l-threonine [extracellular space]
   Genes: Slc7a5 and Slc3a2

333. Amino Acid-Polyamine-Organocation (APC) TCDB:2.A.3.8.1 (r1640)
   l-homoserine [cytosol] + l-cysteine [extracellular space] ⇌ l-cysteine [cytosol] + l-homoserine [extracellular space]
   Genes: Slc7a5 and Slc3a2

334. Amino Acid-Polyamine-Organocation (APC) TCDB:2.A.3.8.1 (r1641)
   l-isoleucine [cytosol] + l-cysteine [extracellular space] ⇌ l-cysteine [cytosol] + l-isoleucine [extracellular space]
   Genes: Slc7a5 and Slc3a2

335. Y+LAT2 Utilized transport (r1679)
   l-cysteine [cytosol] + glycine [extracellular space] + sodium [extracellular space] → glycine [cytosol] + l-cysteine [extracellular space] + sodium [cytosol]
   Genes: Slc7a6 and Slc3a2

336. Y+LAT2 Utilized transport (r1792)
   glycine [cytosol] + l-cysteine [extracellular space] + sodium [extracellular space] → l-cysteine [cytosol] + glycine [extracellular space] + sodium [cytosol]
   Genes: Slc7a6 and Slc3a2

337. Y+LAT2 Utilized transport (r1739)
   l-cysteine [cytosol] + sodium [extracellular space] + l-methionine [extracellular space] → l-methionine [cytosol] + l-cysteine [extracellular space] + sodium [cytosol]
   Genes: Slc7a6 and Slc3a2

338. Y+LAT2 Utilized transport (r1796)
   l-methionine [cytosol] + l-cysteine [extracellular space] + sodium [extracellular space] → l-cysteine [cytosol] + sodium [cytosol] + l-methionine [extracellular space]
   Genes: Slc7a6 and Slc3a2

339. Y+LAT2 Utilized transport (r1754)
   l-cysteine [cytosol] + sodium [extracellular space] + l-tryptophan [extracellular space] → l-tryptophan [cytosol] + l-cysteine [extracellular space] + sodium [cytosol]
   Genes: Slc7a6 and Slc3a2

340. Y+LAT2 Utilized transport (r1797)
   l-tryptophan [cytosol] + l-cysteine [extracellular space] + sodium [extracellular space] → l-cysteine [cytosol] + sodium [cytosol] + l-tryptophan [extracellular space]
   Genes: Slc7a6 and Slc3a2

341. Y+LAT2 Utilized transport (r1769)
   l-cysteine [cytosol] + sodium [extracellular space] + l-phenylalanine [extracellular space] → l-phenylalanine [cytosol] + l-cysteine [extracellular space] + sodium [cytosol]
   Genes: Slc7a6 and Slc3a2

342. Y+LAT2 Utilized transport (r1798)
   l-phenylalanine [cytosol] + l-cysteine [extracellular space] + sodium [extracellular space] → l-cysteine [cytosol] + sodium [cytosol] + l-phenylalanine [extracellular space]
   Genes: Slc7a6 and Slc3a2

343. Y+LAT2 Utilized transport (r1784)
   l-cysteine [cytosol] + sodium [extracellular space] + l-tyrosine [extracellular space] → l-tyrosine [cytosol] + l-cysteine [extracellular space] + sodium [cytosol]
   Genes: Slc7a6 and Slc3a2

344. Y+LAT2 Utilized transport (r1799)
   l-tyrosine [cytosol] + l-cysteine [extracellular space] + sodium [extracellular space] → l-cysteine [cytosol] + sodium [cytosol] + l-tyrosine [extracellular space]
   Genes: Slc7a6 and Slc3a2

345. Y+LAT2 Utilized transport (r1815)
   l-cysteine [cytosol] + l-leucine [extracellular space] + sodium [extracellular space] → l-leucine [cytosol] + l-cysteine [extracellular space] + sodium [cytosol]
   Genes: Slc7a6 and Slc3a2

346. Y+LAT2 Utilized transport (r1800)
   l-leucine [cytosol] + l-cysteine [extracellular space] + sodium [extracellular space] → l-cysteine [cytosol] + l-leucine [extracellular space] + sodium [cytosol]
   Genes: Slc7a6 and Slc3a2

347. Y+LAT2 Utilized transport (r1830)
   l-cysteine [cytosol] + sodium [extracellular space] + l-proline [extracellular space] → l-proline [cytosol] + l-cysteine [extracellular space] + sodium [cytosol]
   Genes: Slc7a6 and Slc3a2

348. Y+LAT2 Utilized transport (r1801)
   l-proline [cytosol] + l-cysteine [extracellular space] + sodium [extracellular space] → l-cysteine [cytosol] + sodium [cytosol] + l-proline [extracellular space]
   Genes: Slc7a6 and Slc3a2

349. Y+LAT2 Utilized transport (r1860)
   l-cysteine [cytosol] + sodium [extracellular space] + l-valine [extracellular space] → l-valine [cytosol] + l-cysteine [extracellular space] + sodium [cytosol]
   Genes: Slc7a6 and Slc3a2

350. Y+LAT2 Utilized transport (r1803)
   l-valine [cytosol] + l-cysteine [extracellular space] + sodium [extracellular space] → l-cysteine [cytosol] + sodium [cytosol] + l-valine [extracellular space]
   Genes: Slc7a6 and Slc3a2

351. Y+LAT2 Utilized transport (r1890)
   l-cysteine [cytosol] + sodium [extracellular space] + l-homoserine [extracellular space] → l-homoserine [cytosol] + l-cysteine [extracellular space] + sodium [cytosol]
   Genes: Slc7a6 and Slc3a2

352. Y+LAT2 Utilized transport (r1805)
   l-homoserine [cytosol] + l-cysteine [extracellular space] + sodium [extracellular space] → l-cysteine [cytosol] + sodium [cytosol] + l-homoserine [extracellular space]
   Genes: Slc7a6 and Slc3a2

353. Y+LAT2 Utilized transport (r1905)
   l-cysteine [cytosol] + sodium [extracellular space] + l-isoleucine [extracellular space] → l-isoleucine [cytosol] + l-cysteine [extracellular space] + sodium [cytosol]
   Genes: Slc7a6 and Slc3a2

354. Y+LAT2 Utilized transport (r1806)
   l-isoleucine [cytosol] + l-cysteine [extracellular space] + sodium [extracellular space] → l-cysteine [cytosol] + sodium [cytosol] + l-isoleucine [extracellular space]
   Genes: Slc7a6 and Slc3a2

355. Amino Acid-Polyamine-Organocation (APC) TCDB:2.A.3.8.15 (r2000)
   l-cysteine [cytosol] + l-lysinium(1+) [extracellular space] → l-lysinium(1+) [cytosol] + l-cysteine [extracellular space]
   Genes: (Slc7a6 or Slc7a9) and Slc3a2

356. Y+LAT2 Utilized transport (r1952)
   l-lysinium(1+) [cytosol] + l-cysteine [extracellular space] + sodium [extracellular space] → l-cysteine [cytosol] + sodium [cytosol] + l-lysinium(1+) [extracellular space]
   Genes: Slc7a6 and Slc3a2

357. Amino Acid-Polyamine-Organocation (APC) TCDB:2.A.3.8.15 (r2032)
   ornithine [extracellular space] + l-cysteine [cytosol] → ornithine [cytosol] + l-cysteine [extracellular space]
   Genes: (Slc7a6 or Slc7a9) and Slc3a2

358. Y+LAT2 Utilized transport (r1954)
   ornithine [cytosol] + l-cysteine [extracellular space] + sodium [extracellular space] → ornithine [extracellular space] + l-cysteine [cytosol] + sodium [cytosol]
   Genes: Slc7a6 and Slc3a2

359. Amino Acid-Polyamine-Organocation (APC) TCDB:2.A.3.8.15 (r2048)
   l-cysteine [cytosol] + l-histidine [extracellular space] → l-histidine [cytosol] + l-cysteine [extracellular space]
   Genes: (Slc7a6 or Slc7a9) and Slc3a2

360. Y+LAT2 Utilized transport (r1955)
   l-histidine [cytosol] + l-cysteine [extracellular space] + sodium [extracellular space] → l-cysteine [cytosol] + sodium [cytosol] + l-histidine [extracellular space]
   Genes: Slc7a6 and Slc3a2

361. Y+LAT2 Utilized transport (r1670)
   ornithine [extracellular space] + l-histidine [cytosol] ⇌ ornithine [cytosol] + l-histidine [extracellular space]
   Genes: Slc7a6 and Slc3a2

362. Amino Acid-Polyamine-Organocation (APC) TCDB:2.A.3.8.15 (r2040)
   glycine [cytosol] + l-histidine [extracellular space] → l-histidine [cytosol] + glycine [extracellular space]
   Genes: (Slc7a6 or Slc7a9) and Slc3a2

363. Amino Acid-Polyamine-Organocation (APC) TCDB:2.A.3.8.1 (r1546)
   l-methionine [cytosol] + glycine [extracellular space] ⇌ glycine [cytosol] + l-methionine [extracellular space]
   Genes: Slc7a5

364. Amino Acid-Polyamine-Organocation (APC) TCDB:2.A.3.8.1 (r1547)
   l-tryptophan [cytosol] + glycine [extracellular space] ⇌ glycine [cytosol] + l-tryptophan [extracellular space]
   Genes: Slc7a5

365. Amino Acid-Polyamine-Organocation (APC) TCDB:2.A.3.8.1 (r1549)
   l-tyrosine [cytosol] + glycine [extracellular space] ⇌ glycine [cytosol] + l-tyrosine [extracellular space]
   Genes: Slc7a5

366. Amino Acid-Polyamine-Organocation (APC) TCDB:2.A.3.8.1 (r1551)
   l-leucine [cytosol] + glycine [extracellular space] ⇌ glycine [cytosol] + l-leucine [extracellular space]
   Genes: Slc7a5

367. Amino Acid-Polyamine-Organocation (APC) TCDB:2.A.3.8.1 (r1552)
   l-proline [cytosol] + glycine [extracellular space] ⇌ glycine [cytosol] + l-proline [extracellular space]
   Genes: Slc7a5

368. Amino Acid-Polyamine-Organocation (APC) TCDB:2.A.3.8.1 (r1554)
   l-valine [cytosol] + glycine [extracellular space] ⇌ glycine [cytosol] + l-valine [extracellular space]
   Genes: Slc7a5

369. Amino Acid-Polyamine-Organocation (APC) TCDB:2.A.3.8.1 (r1557)
   l-isoleucine [cytosol] + glycine [extracellular space] ⇌ glycine [cytosol] + l-isoleucine [extracellular space]
   Genes: Slc7a5

370. Y+LAT2 Utilized transport (r1702)
   glycine [cytosol] + sodium [extracellular space] + l-glutamine [extracellular space] → l-glutamine [cytosol] + glycine [extracellular space] + sodium [cytosol]
   Genes: Slc7a6 and Slc3a2

371. L-serine/L-glutamine Na-dependent exchange (Ser-L in) (SERGLNNaEx)
   l-glutamine [cytosol] + sodium [extracellular space] + l-serine [extracellular space] → l-serine [cytosol] + sodium [cytosol] + l-glutamine [extracellular space]
   Genes: Slc1a5

372. L-serine/L-glutamine Na-dependent exchange (Gln-L in) (GLNSERNaEx)
   l-serine [cytosol] + sodium [extracellular space] + l-glutamine [extracellular space] → l-glutamine [cytosol] + sodium [cytosol] + l-serine [extracellular space]
   Genes: Slc1a5

373. L-threonine/L-glutamine Na-dependent exchange (Thr-L in) (THRGLNNaEx)
   l-glutamine [cytosol] + sodium [extracellular space] + l-threonine [extracellular space] → l-threonine [cytosol] + sodium [cytosol] + l-glutamine [extracellular space]
   Genes: Slc1a5

374. L-threonine/L-glutamine Na-dependent exchange (Gln-L in) (GLNTHRNaEx)
   l-threonine [cytosol] + sodium [extracellular space] + l-glutamine [extracellular space] → l-glutamine [cytosol] + sodium [cytosol] + l-threonine [extracellular space]
   Genes: Slc1a5

375. Amino Acid-Polyamine-Organocation (APC) TCDB:2.A.3.8.1 (r1573)
   l-methionine [cytosol] + l-glutamine [extracellular space] ⇌ l-glutamine [cytosol] + l-methionine [extracellular space]
   Genes: Slc7a5

376. Amino Acid-Polyamine-Organocation (APC) TCDB:2.A.3.8.1 (r1574)
   l-tryptophan [cytosol] + l-glutamine [extracellular space] ⇌ l-glutamine [cytosol] + l-tryptophan [extracellular space]
   Genes: Slc7a5

377. Amino Acid-Polyamine-Organocation (APC) TCDB:2.A.3.8.1 (r1576)
   l-tyrosine [cytosol] + l-glutamine [extracellular space] ⇌ l-glutamine [cytosol] + l-tyrosine [extracellular space]
   Genes: Slc7a5

378. Amino Acid-Polyamine-Organocation (APC) TCDB:2.A.3.8.1 (r1578)
   l-leucine [cytosol] + l-glutamine [extracellular space] ⇌ l-glutamine [cytosol] + l-leucine [extracellular space]
   Genes: Slc7a5

379. Amino Acid-Polyamine-Organocation (APC) TCDB:2.A.3.8.1 (r1579)
   l-proline [cytosol] + l-glutamine [extracellular space] ⇌ l-glutamine [cytosol] + l-proline [extracellular space]
   Genes: Slc7a5

380. Amino Acid-Polyamine-Organocation (APC) TCDB:2.A.3.8.1 (r1581)
   l-valine [cytosol] + l-glutamine [extracellular space] ⇌ l-glutamine [cytosol] + l-valine [extracellular space]
   Genes: Slc7a5

381. Amino Acid-Polyamine-Organocation (APC) TCDB:2.A.3.8.1 (r1583)
   l-homoserine [cytosol] + l-glutamine [extracellular space] ⇌ l-glutamine [cytosol] + l-homoserine [extracellular space]
   Genes: Slc7a5

382. Amino Acid-Polyamine-Organocation (APC) TCDB:2.A.3.8.1 (r1584)
   l-isoleucine [cytosol] + l-glutamine [extracellular space] ⇌ l-glutamine [cytosol] + l-isoleucine [extracellular space]
   Genes: Slc7a5

383. Y+LAT2 Utilized transport (r1673)
   l-glutamine [cytosol] + glycine [extracellular space] + sodium [extracellular space] → glycine [cytosol] + sodium [cytosol] + l-glutamine [extracellular space]
   Genes: Slc7a6 and Slc3a2

384. Y+LAT2 Utilized transport (r1705)
   l-methionine [cytosol] + sodium [extracellular space] + l-glutamine [extracellular space] → l-glutamine [cytosol] + sodium [cytosol] + l-methionine [extracellular space]
   Genes: Slc7a6 and Slc3a2

385. Y+LAT2 Utilized transport (r1734)
   l-glutamine [cytosol] + sodium [extracellular space] + l-methionine [extracellular space] → l-methionine [cytosol] + sodium [cytosol] + l-glutamine [extracellular space]
   Genes: Slc7a6 and Slc3a2

386. Y+LAT2 Utilized transport (r1706)
   l-tryptophan [cytosol] + sodium [extracellular space] + l-glutamine [extracellular space] → l-glutamine [cytosol] + sodium [cytosol] + l-tryptophan [extracellular space]
   Genes: Slc7a6 and Slc3a2

387. Y+LAT2 Utilized transport (r1749)
   l-glutamine [cytosol] + sodium [extracellular space] + l-tryptophan [extracellular space] → l-tryptophan [cytosol] + sodium [cytosol] + l-glutamine [extracellular space]
   Genes: Slc7a6 and Slc3a2

388. Y+LAT2 Utilized transport (r1707)
   l-phenylalanine [cytosol] + sodium [extracellular space] + l-glutamine [extracellular space] → l-glutamine [cytosol] + sodium [cytosol] + l-phenylalanine [extracellular space]
   Genes: Slc7a6 and Slc3a2

389. Y+LAT2 Utilized transport (r1764)
   l-glutamine [cytosol] + sodium [extracellular space] + l-phenylalanine [extracellular space] → l-phenylalanine [cytosol] + sodium [cytosol] + l-glutamine [extracellular space]
   Genes: Slc7a6 and Slc3a2

390. Y+LAT2 Utilized transport (r1708)
   l-tyrosine [cytosol] + sodium [extracellular space] + l-glutamine [extracellular space] → l-glutamine [cytosol] + sodium [cytosol] + l-tyrosine [extracellular space]
   Genes: Slc7a6 and Slc3a2

391. Y+LAT2 Utilized transport (r1779)
   l-glutamine [cytosol] + sodium [extracellular space] + l-tyrosine [extracellular space] → l-tyrosine [cytosol] + sodium [cytosol] + l-glutamine [extracellular space]
   Genes: Slc7a6 and Slc3a2

392. Y+LAT2 Utilized transport (r1710)
   l-leucine [cytosol] + sodium [extracellular space] + l-glutamine [extracellular space] → l-glutamine [cytosol] + l-leucine [extracellular space] + sodium [cytosol]
   Genes: Slc7a6 and Slc3a2

393. Y+LAT2 Utilized transport (r1809)
   l-glutamine [cytosol] + l-leucine [extracellular space] + sodium [extracellular space] → l-leucine [cytosol] + sodium [cytosol] + l-glutamine [extracellular space]
   Genes: Slc7a6 and Slc3a2

394. Y+LAT2 Utilized transport (r1711)
   l-proline [cytosol] + sodium [extracellular space] + l-glutamine [extracellular space] → l-glutamine [cytosol] + sodium [cytosol] + l-proline [extracellular space]
   Genes: Slc7a6 and Slc3a2

395. Y+LAT2 Utilized transport (r1824)
   l-glutamine [cytosol] + sodium [extracellular space] + l-proline [extracellular space] → l-proline [cytosol] + sodium [cytosol] + l-glutamine [extracellular space]
   Genes: Slc7a6 and Slc3a2

396. Y+LAT2 Utilized transport (r1713)
   l-valine [cytosol] + sodium [extracellular space] + l-glutamine [extracellular space] → l-glutamine [cytosol] + sodium [cytosol] + l-valine [extracellular space]
   Genes: Slc7a6 and Slc3a2

397. Y+LAT2 Utilized transport (r1854)
   l-glutamine [cytosol] + sodium [extracellular space] + l-valine [extracellular space] → l-valine [cytosol] + sodium [cytosol] + l-glutamine [extracellular space]
   Genes: Slc7a6 and Slc3a2

398. Y+LAT2 Utilized transport (r1715)
   l-homoserine [cytosol] + sodium [extracellular space] + l-glutamine [extracellular space] → l-glutamine [cytosol] + sodium [cytosol] + l-homoserine [extracellular space]
   Genes: Slc7a6 and Slc3a2

399. Y+LAT2 Utilized transport (r1884)
   l-glutamine [cytosol] + sodium [extracellular space] + l-homoserine [extracellular space] → l-homoserine [cytosol] + sodium [cytosol] + l-glutamine [extracellular space]
   Genes: Slc7a6 and Slc3a2

400. Y+LAT2 Utilized transport (r1716)
   l-isoleucine [cytosol] + sodium [extracellular space] + l-glutamine [extracellular space] → l-glutamine [cytosol] + sodium [cytosol] + l-isoleucine [extracellular space]
   Genes: Slc7a6 and Slc3a2

401. Y+LAT2 Utilized transport (r1899)
   l-glutamine [cytosol] + sodium [extracellular space] + l-isoleucine [extracellular space] → l-isoleucine [cytosol] + sodium [cytosol] + l-glutamine [extracellular space]
   Genes: Slc7a6 and Slc3a2

402. Y+LAT2 Utilized transport (r1922)
   l-lysinium(1+) [cytosol] + sodium [extracellular space] + l-glutamine [extracellular space] → l-glutamine [cytosol] + sodium [cytosol] + l-lysinium(1+) [extracellular space]
   Genes: Slc7a6 and Slc3a2

403. Amino Acid-Polyamine-Organocation (APC) TCDB:2.A.3.8.15 (r1994)
   l-glutamine [cytosol] + l-lysinium(1+) [extracellular space] → l-lysinium(1+) [cytosol] + l-glutamine [extracellular space]
   Genes: (Slc7a6 or Slc7a9) and Slc3a2

404. Y+LAT2 Utilized transport (r1924)
   ornithine [cytosol] + sodium [extracellular space] + l-glutamine [extracellular space] → l-glutamine [cytosol] + ornithine [extracellular space] + sodium [cytosol]
   Genes: Slc7a6 and Slc3a2

405. Amino Acid-Polyamine-Organocation (APC) TCDB:2.A.3.8.15 (r2026)
   l-glutamine [cytosol] + ornithine [extracellular space] → ornithine [cytosol] + l-glutamine [extracellular space]
   Genes: (Slc7a6 or Slc7a9) and Slc3a2

406. Y+LAT2 Utilized transport (r1925)
   l-histidine [cytosol] + sodium [extracellular space] + l-glutamine [extracellular space] → l-glutamine [cytosol] + sodium [cytosol] + l-histidine [extracellular space]
   Genes: Slc7a6 and Slc3a2

407. Amino Acid-Polyamine-Organocation (APC) TCDB:2.A.3.8.15 (r2042)
   l-glutamine [cytosol] + l-histidine [extracellular space] → l-histidine [cytosol] + l-glutamine [extracellular space]
   Genes: (Slc7a6 or Slc7a9) and Slc3a2

408. Y+LAT2 Utilized transport (r1915)
   l-histidine [cytosol] + glycine [extracellular space] + sodium [extracellular space] → glycine [cytosol] + sodium [cytosol] + l-histidine [extracellular space]
   Genes: Slc7a6 and Slc3a2

409. Y+LAT2 Utilized transport (r1717)
   glycine [cytosol] + sodium [extracellular space] + l-serine [extracellular space] → l-serine [cytosol] + glycine [extracellular space] + sodium [cytosol]
   Genes: Slc7a6 and Slc3a2

410. Y+LAT2 Utilized transport (r1674)
   l-serine [cytosol] + glycine [extracellular space] + sodium [extracellular space] → glycine [cytosol] + sodium [cytosol] + l-serine [extracellular space]
   Genes: Slc7a6 and Slc3a2

411. Y+LAT2 Utilized transport (r1732)
   glycine [cytosol] + sodium [extracellular space] + l-methionine [extracellular space] → l-methionine [cytosol] + glycine [extracellular space] + sodium [cytosol]
   Genes: Slc7a6 and Slc3a2

412. Y+LAT2 Utilized transport (r1675)
   l-methionine [cytosol] + glycine [extracellular space] + sodium [extracellular space] → glycine [cytosol] + sodium [cytosol] + l-methionine [extracellular space]
   Genes: Slc7a6 and Slc3a2

413. Y+LAT2 Utilized transport (r1747)
   glycine [cytosol] + sodium [extracellular space] + l-tryptophan [extracellular space] → l-tryptophan [cytosol] + glycine [extracellular space] + sodium [cytosol]
   Genes: Slc7a6 and Slc3a2

414. Y+LAT2 Utilized transport (r1676)
   l-tryptophan [cytosol] + glycine [extracellular space] + sodium [extracellular space] → glycine [cytosol] + sodium [cytosol] + l-tryptophan [extracellular space]
   Genes: Slc7a6 and Slc3a2

415. Y+LAT2 Utilized transport (r1762)
   glycine [cytosol] + sodium [extracellular space] + l-phenylalanine [extracellular space] → l-phenylalanine [cytosol] + glycine [extracellular space] + sodium [cytosol]
   Genes: Slc7a6 and Slc3a2

416. Y+LAT2 Utilized transport (r1677)
   l-phenylalanine [cytosol] + glycine [extracellular space] + sodium [extracellular space] → glycine [cytosol] + sodium [cytosol] + l-phenylalanine [extracellular space]
   Genes: Slc7a6 and Slc3a2

417. Y+LAT2 Utilized transport (r1777)
   glycine [cytosol] + sodium [extracellular space] + l-tyrosine [extracellular space] → l-tyrosine [cytosol] + glycine [extracellular space] + sodium [cytosol]
   Genes: Slc7a6 and Slc3a2

418. Y+LAT2 Utilized transport (r1678)
   l-tyrosine [cytosol] + glycine [extracellular space] + sodium [extracellular space] → glycine [cytosol] + sodium [cytosol] + l-tyrosine [extracellular space]
   Genes: Slc7a6 and Slc3a2

419. Y+LAT2 Utilized transport (r1807)
   glycine [cytosol] + l-leucine [extracellular space] + sodium [extracellular space] → l-leucine [cytosol] + glycine [extracellular space] + sodium [cytosol]
   Genes: Slc7a6 and Slc3a2

420. Y+LAT2 Utilized transport (r1680)
   l-leucine [cytosol] + glycine [extracellular space] + sodium [extracellular space] → glycine [cytosol] + l-leucine [extracellular space] + sodium [cytosol]
   Genes: Slc7a6 and Slc3a2

421. Y+LAT2 Utilized transport (r1822)
   glycine [cytosol] + sodium [extracellular space] + l-proline [extracellular space] → l-proline [cytosol] + glycine [extracellular space] + sodium [cytosol]
   Genes: Slc7a6 and Slc3a2

422. Y+LAT2 Utilized transport (r1681)
   l-proline [cytosol] + glycine [extracellular space] + sodium [extracellular space] → glycine [cytosol] + sodium [cytosol] + l-proline [extracellular space]
   Genes: Slc7a6 and Slc3a2

423. Y+LAT2 Utilized transport (r1852)
   glycine [cytosol] + sodium [extracellular space] + l-valine [extracellular space] → l-valine [cytosol] + glycine [extracellular space] + sodium [cytosol]
   Genes: Slc7a6 and Slc3a2

424. Y+LAT2 Utilized transport (r1683)
   l-valine [cytosol] + glycine [extracellular space] + sodium [extracellular space] → glycine [cytosol] + sodium [cytosol] + l-valine [extracellular space]
   Genes: Slc7a6 and Slc3a2

425. Y+LAT2 Utilized transport (r1867)
   glycine [cytosol] + sodium [extracellular space] + l-threonine [extracellular space] → l-threonine [cytosol] + glycine [extracellular space] + sodium [cytosol]
   Genes: Slc7a6 and Slc3a2

426. Y+LAT2 Utilized transport (r1684)
   l-threonine [cytosol] + glycine [extracellular space] + sodium [extracellular space] → glycine [cytosol] + sodium [cytosol] + l-threonine [extracellular space]
   Genes: Slc7a6 and Slc3a2

427. Y+LAT2 Utilized transport (r1882)
   glycine [cytosol] + sodium [extracellular space] + l-homoserine [extracellular space] → l-homoserine [cytosol] + glycine [extracellular space] + sodium [cytosol]
   Genes: Slc7a6 and Slc3a2

428. Y+LAT2 Utilized transport (r1685)
   l-homoserine [cytosol] + glycine [extracellular space] + sodium [extracellular space] → glycine [cytosol] + sodium [cytosol] + l-homoserine [extracellular space]
   Genes: Slc7a6 and Slc3a2

429. Y+LAT2 Utilized transport (r1897)
   glycine [cytosol] + sodium [extracellular space] + l-isoleucine [extracellular space] → l-isoleucine [cytosol] + glycine [extracellular space] + sodium [cytosol]
   Genes: Slc7a6 and Slc3a2

430. Y+LAT2 Utilized transport (r1686)
   l-isoleucine [cytosol] + glycine [extracellular space] + sodium [extracellular space] → glycine [cytosol] + sodium [cytosol] + l-isoleucine [extracellular space]
   Genes: Slc7a6 and Slc3a2

431. Amino Acid-Polyamine-Organocation (APC) TCDB:2.A.3.8.15 (r1992)
   glycine [cytosol] + l-lysinium(1+) [extracellular space] → l-lysinium(1+) [cytosol] + glycine [extracellular space]
   Genes: Slc7a6 and Slc3a2

432. Y+LAT2 Utilized transport (r1912)
   l-lysinium(1+) [cytosol] + glycine [extracellular space] + sodium [extracellular space] → glycine [cytosol] + sodium [cytosol] + l-lysinium(1+) [extracellular space]
   Genes: Slc7a6 and Slc3a2

433. Amino Acid-Polyamine-Organocation (APC) TCDB:2.A.3.8.15 (r2024)
   ornithine [extracellular space] + glycine [cytosol] → ornithine [cytosol] + glycine [extracellular space]
   Genes: (Slc7a6 or Slc7a9) and Slc3a2

434. Y+LAT2 Utilized transport (r1914)
   ornithine [cytosol] + glycine [extracellular space] + sodium [extracellular space] → ornithine [extracellular space] + glycine [cytosol] + sodium [cytosol]
   Genes: Slc7a6 and Slc3a2

435. Y+LAT2 Utilized transport (r1664)
   ornithine [cytosol] + l-lysinium(1+) [extracellular space] ⇌ ornithine [extracellular space] + l-lysinium(1+) [cytosol]
   Genes: Slc7a6 and Slc3a2

436. Y+LAT2 Utilized transport (r1932)
   l-lysinium(1+) [cytosol] + sodium [extracellular space] + l-methionine [extracellular space] → l-methionine [cytosol] + sodium [cytosol] + l-lysinium(1+) [extracellular space]
   Genes: Slc7a6 and Slc3a2

437. Amino Acid-Polyamine-Organocation (APC) TCDB:2.A.3.8.15 (r1995)
   l-serine [cytosol] + l-lysinium(1+) [extracellular space] → l-lysinium(1+) [cytosol] + l-serine [extracellular space]
   Genes: (Slc7a6 or Slc7a9) and Slc3a2

438. Y+LAT2 Utilized transport (r1937)
   l-lysinium(1+) [cytosol] + sodium [extracellular space] + l-tryptophan [extracellular space] → l-tryptophan [cytosol] + sodium [cytosol] + l-lysinium(1+) [extracellular space]
   Genes: Slc7a6 and Slc3a2

439. Amino Acid-Polyamine-Organocation (APC) TCDB:2.A.3.8.15 (r1996)
   l-methionine [cytosol] + l-lysinium(1+) [extracellular space] → l-lysinium(1+) [cytosol] + l-methionine [extracellular space]
   Genes: (Slc7a6 or Slc7a9) and Slc3a2

440. Y+LAT2 Utilized transport (r1942)
   l-lysinium(1+) [cytosol] + sodium [extracellular space] + l-phenylalanine [extracellular space] → l-phenylalanine [cytosol] + sodium [cytosol] + l-lysinium(1+) [extracellular space]
   Genes: Slc7a6 and Slc3a2

441. Amino Acid-Polyamine-Organocation (APC) TCDB:2.A.3.8.15 (r1997)
   l-tryptophan [cytosol] + l-lysinium(1+) [extracellular space] → l-lysinium(1+) [cytosol] + l-tryptophan [extracellular space]
   Genes: (Slc7a6 or Slc7a9) and Slc3a2

442. Y+LAT2 Utilized transport (r1947)
   l-lysinium(1+) [cytosol] + sodium [extracellular space] + l-tyrosine [extracellular space] → l-tyrosine [cytosol] + sodium [cytosol] + l-lysinium(1+) [extracellular space]
   Genes: Slc7a6 and Slc3a2

443. Amino Acid-Polyamine-Organocation (APC) TCDB:2.A.3.8.15 (r1998)
   l-phenylalanine [cytosol] + l-lysinium(1+) [extracellular space] → l-lysinium(1+) [cytosol] + l-phenylalanine [extracellular space]
   Genes: (Slc7a6 or Slc7a9) and Slc3a2

444. Y+LAT2 Utilized transport (r1962)
   l-lysinium(1+) [cytosol] + sodium [extracellular space] + l-proline [extracellular space] → l-proline [cytosol] + sodium [cytosol] + l-lysinium(1+) [extracellular space]
   Genes: Slc7a6 and Slc3a2

445. Amino Acid-Polyamine-Organocation (APC) TCDB:2.A.3.8.15 (r1999)
   l-tyrosine [cytosol] + l-lysinium(1+) [extracellular space] → l-lysinium(1+) [cytosol] + l-tyrosine [extracellular space]
   Genes: (Slc7a6 or Slc7a9) and Slc3a2

446. Y+LAT2 Utilized transport (r1972)
   l-lysinium(1+) [cytosol] + sodium [extracellular space] + l-valine [extracellular space] → l-valine [cytosol] + sodium [cytosol] + l-lysinium(1+) [extracellular space]
   Genes: Slc7a6 and Slc3a2

447. Amino Acid-Polyamine-Organocation (APC) TCDB:2.A.3.8.15 (r2001)
   l-leucine [cytosol] + l-lysinium(1+) [extracellular space] → l-lysinium(1+) [cytosol] + l-leucine [extracellular space]
   Genes: (Slc7a6 or Slc7a9) and Slc3a2

448. transport of L-Isoleucine by LAT1 in association with 4F2hc, across the apical surface of the memebranes and Amino Acid-Polyamine-Organocation (APC) TCDB:2.A.3.8.1 (ILELAT1tc)
   l-leucine [cytosol] + l-isoleucine [extracellular space] ⇌ l-isoleucine [cytosol] + l-leucine [extracellular space]
   Genes: Slc7a5 and Slc3a2